Pyruvate metabolism in Oxalobacter formigenes HOxBLS
Subsystem of AGORA 1.03 Oxalobacter formigenes HOxBLS, a genome-scale metabolic model of Oxalobacter formigenes HOxBLS. It holds 12 reactions and 16 genes.

1. aldehyde dehydrogenase (aminoacetaldehyde, nad[c])
   Aminoacetaldehyde + H2O + NAD+ <-> Glycine + 2 H+ + NADH  (cytosol)
   Genes: 556268.6.peg.2624

2. Acetyl-CoA:carbon-dioxide ligase (ADP-forming)
   Acetyl-CoA + Carboxybiotin-carboxyl-carrier protein -> Holocarboxylase (biotin covalent bound to Lys residue of apoC) + Malonyl-CoA  (cytosol)
   Genes: 556268.6.peg.1681 and 556268.6.peg.52

3. 2-Oxogluterate synthase
   CO2 + NADH + Succinyl-CoA -> 2-Oxoglutarate + CoA + NAD+  (cytosol)
   Genes: 556268.6.peg.1359 and 556268.6.peg.1360 and 556268.6.peg.1361

4. alcohol dehydrogenase (glycerol), EC 1.1.1.21, 1.1.1.72
   D-Glyceraldehyde + H+ + NADH <-> Glycerol + NAD+  (cytosol)
   Genes: 556268.6.peg.335 or 556268.6.peg.913

5. alcohol dehydrogenase (butanol), EC 1.1.1, 1.1.1.-
   butanol + NAD+ <-> Butanal + H+ + NADH  (cytosol)
   Genes: 556268.6.peg.1027 or 556268.6.peg.2828

6. Malic Enzyme (NADP), EC 1.1.1.40
   (S)-malate(2-) + NADP+ -> CO2 + NADPH + pyruvate  (cytosol)
   Genes: 556268.6.peg.2219

7. pyruvate oxidase
   H2O + pyruvate + Ubiquinone-8 -> acetate + CO2 + Ubiquinol-8  (cytosol)
   Genes: 556268.6.peg.1352

8. acetate kinase, EC 2.7.2.1, 2.7.2.15
   acetate + ATP <-> Acetyl phosphate + ADP  (cytosol)
   Genes: 556268.6.peg.1850

9. phosphotransacetylase, EC 2.3.1.8
   Acetyl-CoA + phosphate <-> Acetyl phosphate + CoA  (cytosol)

10. phosphoenolpyruvate carboxylase, reversible
   H+ + Oxaloacetate + phosphate <-> CO2 + H2O + Phosphoenolpyruvate  (cytosol)
   Genes: 556268.6.peg.95

11. Hydroxyacylglutathione Hydrolase, EC 3.1.2.6
   H2O + (R)-S-lactoylglutathionate(1-) -> Reduced glutathione + H+ + (R)-lactate  (cytosol)
   Genes: 556268.6.peg.1510

12. Lactoylglutathione Lyase, EC 4.4.1.5
   Reduced glutathione + methylglyoxal -> (R)-S-lactoylglutathionate(1-)  (cytosol)
   Genes: 556268.6.peg.1556

Genes: 556268.6.peg.2624, 556268.6.peg.1681, 556268.6.peg.52, 556268.6.peg.1850, 556268.6.peg.1359, 556268.6.peg.1360, 556268.6.peg.1361, 556268.6.peg.335, 556268.6.peg.913, 556268.6.peg.1027, 556268.6.peg.2828, 556268.6.peg.1510, 556268.6.peg.1556, 556268.6.peg.2219, 556268.6.peg.1352, 556268.6.peg.95